Metabolic pathways - Lysobacter helvus (part 6 of 6)
KEGG pathway lhx01100
Organism: Lysobacter helvus (Prokaryotes > Bacteria > other Gammaproteobacteria > Lysobacter)
Derived from the reference map by orthology, which does not show that the pathway is active here.

## Further reactions
* Links Enzyme N6-(lipoyl)lysine + 4-Methyl-2-oxopentanoate and [Dihydrolipoyllysine-residue (2-methylpropanoyl)transferase] S-(3-methylbutanoyl)dihydrolipoyllysine. 4-Methyl-2-oxopentanoate + Enzyme N6-(lipoyl)lysine <=> [Dihydrolipoyllysine-residue (2-methylpropanoyl)transferase] S-(3-methylbutanoyl)dihydrolipoyllysine + CO2 (R01702, EC 1.2.4.4). Catalysed by 2-oxoisovalerate dehydrogenase E1 component subunit alpha: pdhA; 2-oxoisovalerate dehydrogenase E1 component subunit beta: pdhB_1; 2-oxoisovalerate dehydrogenase E1 component: LYSHEL_24720.
* L-Alanine <=> Pyruvate. L-Alanine + NAD+ + H2O <=> Pyruvate + Ammonia + NADH + H+ (R00396, EC 1.4.1.1). Catalysed by alanine dehydrogenase: LYSHEL_28590.
* L-Alanine <=> D-Alanine (R00401, EC 5.1.1.1). Catalysed by alanine racemase: alr (LYSHEL_29860).
* 4-Guanidinobutanamide <=> 4-Guanidinobutanoate. 4-Guanidinobutanamide + H2O <=> 4-Guanidinobutanoate + Ammonia (R03180, EC 3.5.1.4). Catalysed by amidase: gatAX.
* Indole <=> L-Tryptophan. L-Serine + Indole <=> L-Tryptophan + H2O (R00674, EC 4.2.1.20). Catalysed by tryptophan synthase alpha chain: trpA; tryptophan synthase beta chain: trpB.
* Pyridoxal phosphate <=> Pyridoxamine phosphate. Pyridoxamine phosphate + H2O + Oxygen <=> Pyridoxal phosphate + Ammonia + Hydrogen peroxide (R00277, EC 1.4.3.5). Catalysed by pyridoxamine 5'-phosphate oxidase: pdxH.
* O-Phospho-L-serine <=> L-Cysteine. O-Phospho-L-serine + Hydrogen sulfide <=> L-Cysteine + Orthophosphate (R07274, EC 2.5.1.47). Catalysed by cysteine synthase: cysK, LYSHEL_07240, LYSHEL_11740.
* Thymidine <=> dTMP. ATP + Thymidine <=> ADP + dTMP (R01567, EC 2.7.1.21). Catalysed by thymidine kinase: tdk (LYSHEL_11940).
* dTTP <=> dTMP. dTTP + H2O <=> dTMP + Diphosphate (R11323, EC 3.6.1.9, 3.6.1.-). Catalysed by nucleoside triphosphate diphosphatase: mazG; nucleoside triphosphate pyrophosphatase: LYSHEL_21020.
* dTMP <=> Thymine. dTMP + H2O <=> Thymine + 2-Deoxy-D-ribose 1-phosphate (R12956, EC 3.2.2.10). Catalysed by pyrimidine/purine-5'-nucleotide nucleosidase: LYSHEL_20030.
* Thymidine <=> dTMP. dTMP + H2O <=> Thymidine + Orthophosphate (R01569, EC 3.1.3.5). Catalysed by 5'-nucleotidase: LYSHEL_30170; 5'/3'-nucleotidase: surE.
* 7,8-Diaminononanoate <=> 8-Amino-7-(carboxyamino)nonanoate. 7,8-Diaminononanoate + CO2 <=> 8-Amino-7-(carboxyamino)nonanoate (R12933, EC 6.3.3.3). Catalysed by dethiobiotin synthetase: bioD.
* 3-Hydroxypimeloyl-CoA <=> 3-Oxopimeloyl-CoA. 3-Hydroxypimeloyl-CoA + NAD+ <=> 3-Oxopimeloyl-CoA + NADH + H+ (R05305, EC 1.1.1.35). Catalysed by 3-hydroxyacyl-CoA dehydrogenase / enoyl-CoA hydratase / 3-hydroxybutyryl-CoA epimerase: fadB_1; 3-hydroxyacyl-CoA dehydrogenase: fadB_2.
* 3-Oxopimeloyl-CoA <=> Glutaryl-CoA. 3-Oxopimeloyl-CoA + CoA <=> Glutaryl-CoA + Acetyl-CoA (R05586, EC 2.3.1.16). Catalysed by acetyl-CoA acyltransferase: fadA.
* Biotin <=> Biotinyl-5'-AMP. ATP + Biotin <=> Diphosphate + Biotinyl-5'-AMP (R01074, EC 6.3.4.15). Catalysed by BirA family transcriptional regulator, biotin operon repressor / biotin---[acetyl-CoA-carboxylase] ligase: birA (LYSHEL_09440).
* Biotinyl-5'-AMP <=> Holo-[carboxylase]. Biotinyl-5'-AMP + Apo-[carboxylase] <=> AMP + Holo-[carboxylase] (R05145, EC 6.3.4.15). Catalysed by BirA family transcriptional regulator, biotin operon repressor / biotin---[acetyl-CoA-carboxylase] ligase: birA.
* HCO3- <=> CO2. HCO3- + H+ <=> CO2 + H2O (R10092, EC 4.2.1.1). Catalysed by carbonic anhydrase: LYSHEL_26340, yadF (LYSHEL_29990); carbonic anhydrase: LYSHEL_22500.
* Maltose <=> D-Glucose. Maltose + H2O <=> 2 D-Glucose (R00028, EC 3.2.1.20). Catalysed by alpha-glucosidase: LYSHEL_21170, aglA.
* S-Adenosyl-L-homocysteine <=> S-Inosyl-L-homocysteine. S-Adenosyl-L-homocysteine + H2O <=> S-Inosyl-L-homocysteine + Ammonia (R00193, EC 3.5.4.28). Catalysed by 5-methylthioadenosine/S-adenosylhomocysteine deaminase: LYSHEL_01390.
* 7,8-Dihydrobiopterin <=> Biopterin. 7,8-Dihydrobiopterin + NADP+ <=> Biopterin + NADPH + H+ (R12644, EC 1.5.1.33). Catalysed by pteridine reductase: ptr1 (LYSHEL_14390).
* Tetrahydrobiopterin <=> Biopterin. Tetrahydrobiopterin + 2 NADP+ <=> Biopterin + 2 NADPH + 2 H+ (R01812, EC 1.5.1.33). Catalysed by pteridine reductase: ptr1.
* Tetrahydrobiopterin <=> 4a-Hydroxytetrahydrobiopterin. L-Phenylalanine + Tetrahydrobiopterin + Oxygen <=> L-Tyrosine + 4a-Hydroxytetrahydrobiopterin (R07211, EC 1.14.16.1). Catalysed by phenylalanine-4-hydroxylase: phhA.
* 4a-Hydroxytetrahydrobiopterin <=> Dihydrobiopterin. 4a-Hydroxytetrahydrobiopterin <=> Dihydrobiopterin + H2O (R04734, EC 4.2.1.96). Catalysed by 4a-hydroxytetrahydrobiopterin dehydratase: phhB (LYSHEL_27840).
* Tetrahydrobiopterin <=> 7,8-Dihydrobiopterin. Tetrahydrobiopterin + NADP+ <=> 7,8-Dihydrobiopterin + NADPH + H+ (R11765, EC 1.5.1.3, 1.5.1.33). Catalysed by dihydrofolate reductase: folA; pteridine reductase: ptr1.
* Naringenin <=> Naringenin 7-O-beta-D-glucoside. Naringenin 7-O-beta-D-glucoside + H2O <=> Naringenin + beta-D-Glucose (R13081, EC 3.2.1.21). Catalysed by beta-glucosidase: LYSHEL_30590.
* (S)-4-Hydroxymandelonitrile <=> Dhurrin. Dhurrin + H2O <=> (S)-4-Hydroxymandelonitrile + beta-D-Glucose (R10035, EC 3.2.1.21). Catalysed by beta-glucosidase: LYSHEL_30590.
* S-(Hydroxymethyl)glutathione <=> S-Formylglutathione. S-(Hydroxymethyl)glutathione + NAD+ <=> S-Formylglutathione + NADH + H+ (R06983, EC 1.1.1.284). Catalysed by S-(hydroxymethyl)glutathione dehydrogenase / alcohol dehydrogenase: LYSHEL_14510.
* S-Formylglutathione <=> Formate. S-Formylglutathione + H2O <=> Formate + Glutathione (R00527, EC 3.1.2.12). Catalysed by S-formylglutathione hydrolase: LYSHEL_14520.
* Molybdoenzyme molybdenum cofactor <=> Guanylyl molybdenum cofactor. Molybdoenzyme molybdenum cofactor + GTP <=> Guanylyl molybdenum cofactor + Diphosphate (R11581, EC 2.7.7.77). Catalysed by molybdenum cofactor guanylyltransferase: mobA (LYSHEL_28180).
* Propanoate <=> Propanoyl-CoA. ATP + Propanoate + CoA <=> AMP + Diphosphate + Propanoyl-CoA (R00925, EC 6.2.1.1). Catalysed by acetyl-CoA synthetase: acsA.
* D-Tagatose 6-phosphate <=> D-Tagatose 1,6-bisphosphate. D-Tagatose 6-phosphate + ATP <=> D-Tagatose 1,6-bisphosphate + ADP (R03236, EC 2.7.1.11). Catalysed by ATP-dependent phosphofructokinase / diphosphate-dependent phosphofructokinase: pfkA.
* myo-Inositol 4-phosphate <=> myo-Inositol. myo-Inositol 4-phosphate + H2O <=> myo-Inositol + Orthophosphate (R01186, EC 3.1.3.25). Catalysed by myo-inositol-1(or 4)-monophosphatase: suhB.
* N-Carbamoylputrescine <=> Putrescine. N-Carbamoylputrescine + H2O <=> Putrescine + CO2 + Ammonia (R01152, EC 3.5.1.53). Catalysed by N-carbamoylputrescine amidase: LYSHEL_27950.
* 3,4-Dihydroxymandelaldehyde <=> 3,4-Dihydroxyphenylethyleneglycol. 3,4-Dihydroxyphenylethyleneglycol + NAD+ <=> 3,4-Dihydroxymandelaldehyde + NADH + H+ (R04880, EC 1.1.1.1). Catalysed by S-(hydroxymethyl)glutathione dehydrogenase / alcohol dehydrogenase: LYSHEL_14510.
* L-Glutamate 5-semialdehyde <=> L-Glutamate. L-Glutamate 5-semialdehyde + NAD+ + H2O <=> L-Glutamate + NADH + H+ (R00245, EC 1.2.1.88). Catalysed by RHH-type transcriptional regulator, proline utilization regulon repressor / proline dehydrogenase / delta 1-pyrroline-5-carboxylate dehydrogenase: putA.
* 3'-Phosphoadenylyl sulfate <=> Adenylyl sulfate. 3'-Phosphoadenylyl sulfate + H2O <=> Adenylyl sulfate + Orthophosphate (R00508, EC 3.1.3.7). Catalysed by 3'(2'), 5'-bisphosphate nucleotidase: cysQ (LYSHEL_17570).
* sn-Glycerol 3-phosphate <=> Glycerone phosphate. sn-Glycerol 3-phosphate + NAD+ <=> Glycerone phosphate + NADH + H+ (R00842, EC 1.1.1.94). Catalysed by glycerol-3-phosphate dehydrogenase (NAD(P)+): gpsA (LYSHEL_11240).
* sn-Glycerol 3-phosphate <=> Glycerone phosphate. sn-Glycerol 3-phosphate + NADP+ <=> Glycerone phosphate + NADPH + H+ (R00844, EC 1.1.1.94). Catalysed by glycerol-3-phosphate dehydrogenase (NAD(P)+): gpsA.
* 1,2-Diacyl-sn-glycerol <=> Phosphatidate. ATP + 1,2-Diacyl-sn-glycerol <=> ADP + Phosphatidate (R02240, EC 2.7.1.107). Catalysed by diacylglycerol kinase (ATP): dgkA (LYSHEL_05930).
* 1,2-Diacyl-sn-glycerol <=> 1,2-Diacyl-3-alpha-D-glucosyl-sn-glycerol. UDP-glucose + 1,2-Diacyl-sn-glycerol <=> UDP + 1,2-Diacyl-3-alpha-D-glucosyl-sn-glycerol (R10850, EC 2.4.1.337). Catalysed by 1,2-diacylglycerol 3-alpha-glucosyltransferase: LYSHEL_06410.
* 3-(Methylthio)propanoate <=> 1,2-Dihydroxy-5-(methylthio)pent-1-en-3-one. 1,2-Dihydroxy-5-(methylthio)pent-1-en-3-one + Oxygen <=> 3-(Methylthio)propanoate + Formate + CO (R07363, EC 1.13.11.53). Catalysed by 1,2-dihydroxy-3-keto-5-methylthiopentene dioxygenase: mtnD.
* Phytic acid <=> D-myo-Inositol 1,2,4,5,6-pentakisphosphate. Phytic acid + H2O <=> D-myo-Inositol 1,2,4,5,6-pentakisphosphate + Orthophosphate (R03371, EC 3.1.3.8). Catalysed by 3-phytase: LYSHEL_18220.
* CDP-diacylglycerol <=> Phosphatidylglycerophosphate. CDP-diacylglycerol + sn-Glycerol 3-phosphate <=> CMP + Phosphatidylglycerophosphate (R01801, EC 2.7.8.5). Catalysed by CDP-diacylglycerol---glycerol-3-phosphate 3-phosphatidyltransferase: pgsA (LYSHEL_25370).
* Cardiolipin <=> Phosphatidylglycerol. 2 Phosphatidylglycerol <=> Cardiolipin + Glycerol (R07390, EC 2.7.8.-). Catalysed by cardiolipin synthase A/B: cls_1 (LYSHEL_12290), cls_3 (LYSHEL_24580), clsB (LYSHEL_31270).
* D-Glucose 6-phosphate <=> D-Glucose. ATP + D-Glucose <=> ADP + D-Glucose 6-phosphate (R00299, EC 2.7.1.2). Catalysed by glucokinase: glk.
* D-Glucose 6-phosphate <=> D-Fructose 6-phosphate (R00771, EC 5.3.1.9). Catalysed by glucose-6-phosphate isomerase: pgi.
* Glutathione <=> Cys-Gly. Glutathione + H2O <=> Cys-Gly + L-Glutamate (R00494, EC 3.4.19.13). Catalysed by gamma-glutamyltranspeptidase / glutathione hydrolase: ggt (LYSHEL_20530).
* Cys-Gly <=> Glycine + L-Cysteine. Cys-Gly + H2O <=> L-Cysteine + Glycine (R00899, EC 3.4.11.1). Catalysed by leucyl aminopeptidase: pepA (LYSHEL_08440), LYSHEL_10030.
* Glutathione <=> (5-L-Glutamyl)-L-amino acid. Glutathione + L-Amino acid <=> Cys-Gly + (5-L-Glutamyl)-L-amino acid (R01262, EC 2.3.2.2). Catalysed by gamma-glutamyltranspeptidase / glutathione hydrolase: ggt.
* Glutathione <=> R-S-Glutathione. RX + Glutathione <=> Halide + R-S-Glutathione (R03522, EC 2.5.1.18). Catalysed by glutathione S-transferase: gst_1 (LYSHEL_04620), gst_2 (LYSHEL_05650), LYSHEL_06700, gst_3 (LYSHEL_24700), LYSHEL_26010, gst_4 (LYSHEL_31090).
* R-S-Glutathione <=> R-S-Cysteinylglycine. R-S-Glutathione + H2O <=> R-S-Cysteinylglycine + L-Glutamate (R03916, EC 2.3.2.2). Catalysed by gamma-glutamyltranspeptidase / glutathione hydrolase: ggt.
* R-S-Cysteinylglycine <=> S-Substituted L-cysteine. R-S-Cysteinylglycine + H2O <=> S-Substituted L-cysteine + Glycine (R04951, EC 3.4.11.1). Catalysed by leucyl aminopeptidase: pepA, LYSHEL_10030.
* Glutathione disulfide <=> Glutathione. Hydrogen peroxide + 2 Glutathione <=> Glutathione disulfide + 2 H2O (R00274, EC 1.11.1.9). Catalysed by glutathione peroxidase: gpo (LYSHEL_24320).
* Glutathione disulfide <=> Glutathione. 2 Glutathione + ROOH <=> Glutathione disulfide + H2O + ROH (R12578, EC 1.11.1.27). Catalysed by glutaredoxin/glutathione-dependent peroxiredoxin: LYSHEL_30480.
* Nitroalkane <=> Nitrite. Ethylnitronate + Oxygen + Reduced FMN <=> Acetaldehyde + Nitrite + FMN + H2O (R00025, EC 1.13.12.16). Catalysed by nitronate monooxygenase: LYSHEL_29390.
* Peptide <=> L-Proline. Peptide + H2O <=> L-Proline + Peptide (R00135, EC 3.4.11.5). Catalysed by proline iminopeptidase: pip (LYSHEL_05540), pepL (LYSHEL_09760).
* 4-Hydroxy-2-oxoglutarate <=> Glyoxylate. 4-Hydroxy-2-oxoglutarate <=> Pyruvate + Glyoxylate (R00470, EC 4.1.3.42). Catalysed by 2-dehydro-3-deoxyphosphogluconate aldolase / (4S)-4-hydroxy-2-oxoglutarate aldolase: LYSHEL_22830.
* L-Asparagine <=> L-Aspartate. L-Asparagine + H2O <=> L-Aspartate + Ammonia (R00485, EC 3.5.1.1). Catalysed by L-asparaginase: aspG (LYSHEL_05360); L-asparaginase / beta-aspartyl-peptidase: ansA (LYSHEL_05950).
* L-Asparagine <=> L-Aspartate. ATP + L-Aspartate + L-Glutamine + H2O <=> AMP + Diphosphate + L-Asparagine + L-Glutamate (R00578, EC 6.3.5.4). Catalysed by asparagine synthase (glutamine-hydrolysing): LYSHEL_23430, LYSHEL_23440.
* ITP <=> IMP. ITP + H2O <=> IMP + Diphosphate (R00720, EC 3.6.1.66). Catalysed by XTP/dITP diphosphohydrolase: LYSHEL_17190; nucleoside triphosphate diphosphatase: mazG.
* ITP <=> IDP. ATP + IDP <=> ADP + ITP (R00722, EC 2.7.4.6). Catalysed by nucleoside-diphosphate kinase: ndk.
* Ethanol <=> Acetaldehyde. Ethanol + NADP+ <=> Acetaldehyde + NADPH + H+ (R00746, EC 1.1.1.2). Catalysed by alcohol dehydrogenase (NADP+): LYSHEL_22400.
* Ethanol <=> Acetaldehyde. Ethanol + NAD+ <=> Acetaldehyde + NADH + H+ (R00754, EC 1.1.1.1). Catalysed by S-(hydroxymethyl)glutathione dehydrogenase / alcohol dehydrogenase: LYSHEL_14510.
* D-Ribose <=> D-Ribose 5-phosphate. ATP + D-Ribose <=> ADP + D-Ribose 5-phosphate (R01051, EC 2.7.1.15). Catalysed by ribokinase: rbsK (LYSHEL_17830).
* ADP-ribose <=> D-Ribose 5-phosphate. ADP-ribose + H2O <=> AMP + D-Ribose 5-phosphate (R01054, EC 3.6.1.13, 3.6.1.-). Catalysed by ADP-ribose diphosphatase: LYSHEL_05530; ADP compounds hydrolase: nudE (LYSHEL_17560).
* 2-Oxosuccinamate <=> Oxaloacetate. 2-Oxosuccinamate + H2O <=> Oxaloacetate + Ammonia (R00348, EC 3.5.1.3). Catalysed by omega-amidase: LYSHEL_30740.
* Acyl-[acyl-carrier protein] <=> trans-2,3-Dehydroacyl-[acyl-carrier protein]. Acyl-[acyl-carrier protein] + NADP+ <=> trans-2,3-Dehydroacyl-[acyl-carrier protein] + NADPH + H+ (R01404, EC 1.3.1.10). Catalysed by enoyl-[acyl-carrier protein] reductase I: LYSHEL_02640.
* Cob(I)alamin <=> Cobamide coenzyme. ATP + Cob(I)alamin <=> Triphosphate + Cobamide coenzyme (R01492, EC 2.5.1.17). Catalysed by cob(I)alamin adenosyltransferase: LYSHEL_05750.
* Deoxycytidine <=> dCMP. dCMP + H2O <=> Deoxycytidine + Orthophosphate (R01664, EC 3.1.3.5). Catalysed by 5'-nucleotidase: LYSHEL_30170; 5'/3'-nucleotidase: surE.
* Pyridoxal <=> Pyridoxamine. Pyridoxamine + H2O + Oxygen <=> Pyridoxal + Ammonia + Hydrogen peroxide (R01710, EC 1.4.3.5). Catalysed by pyridoxamine 5'-phosphate oxidase: pdxH.
* Pyridoxal <=> Pyridoxine. Pyridoxine + Oxygen <=> Pyridoxal + Hydrogen peroxide (R01711, EC 1.4.3.5). Catalysed by pyridoxamine 5'-phosphate oxidase: pdxH.
* (R)-S-Lactoylglutathione <=> (R)-Lactate. (R)-S-Lactoylglutathione + H2O <=> Glutathione + (R)-Lactate (R01736, EC 3.1.2.6). Catalysed by hydroxyacylglutathione hydrolase: gloB (LYSHEL_02620).
* O-Acetyl-L-homoserine <=> L-Homoserine. Acetyl-CoA + L-Homoserine <=> CoA + O-Acetyl-L-homoserine (R01776, EC 2.3.1.31). Catalysed by homoserine O-acetyltransferase/O-succinyltransferase: metA, metX.
* O-Acetyl-L-homoserine <=> L-Homocysteine. O-Acetyl-L-homoserine + Thiosulfate + Thioredoxin + H+ <=> L-Homocysteine + Sulfite + Thioredoxin disulfide + Acetate (R02026). Catalysed by cystathionine gamma-synthase: metB_2.
* Mannitol <=> D-Mannitol 1-phosphate. D-Mannitol 1-phosphate + H2O <=> Mannitol + Orthophosphate (R02167, EC 3.1.3.22). Catalysed by mannitol-1-/sugar-/sorbitol-6-/2-deoxyglucose-6-phosphatase: LYSHEL_14970.
* Nicotinamide-beta-riboside <=> Nicotinamide D-ribonucleotide. Nicotinamide D-ribonucleotide + H2O <=> Nicotinamide-beta-riboside + Orthophosphate (R02323, EC 3.1.3.5). Catalysed by 5'-nucleotidase: LYSHEL_30170; 5'/3'-nucleotidase: surE.
* Nicotinamide D-ribonucleotide <=> NAD+. NAD+ + H2O <=> AMP + Nicotinamide D-ribonucleotide (R00103, EC 3.6.1.22, 3.6.1.9). Catalysed by NAD+ diphosphatase: nudC; nucleoside triphosphate diphosphatase: mazG.
* Nicotinamide D-ribonucleotide <=> NAD+. ATP + Nicotinamide D-ribonucleotide <=> Diphosphate + NAD+ (R00137, EC 2.7.7.18). Catalysed by nicotinate-nucleotide adenylyltransferase: LYSHEL_20960.
* Nicotinamide D-ribonucleotide <=> Nicotinate D-ribonucleotide. Nicotinamide D-ribonucleotide + H2O <=> Nicotinate D-ribonucleotide + Ammonia (R02322, EC 3.5.1.42). Catalysed by nicotinamide-nucleotide amidase: LYSHEL_23680.
* Deoxyuridine <=> dUMP. ATP + Deoxyuridine <=> ADP + dUMP (R02099, EC 2.7.1.21). Catalysed by thymidine kinase: tdk.
* Deoxyuridine <=> dUMP. dUMP + H2O <=> Deoxyuridine + Orthophosphate (R02102, EC 3.1.3.5). Catalysed by 5'-nucleotidase: LYSHEL_30170; 5'/3'-nucleotidase: surE.
* (R)-S-Lactoylglutathione <=> Methylglyoxal. (R)-S-Lactoylglutathione <=> Glutathione + Methylglyoxal (R02530, EC 4.4.1.5). Catalysed by lactoylglutathione lyase: LYSHEL_16970.
* beta-D-Fructose 6-phosphate <=> alpha-D-Glucose 6-phosphate. alpha-D-Glucose 6-phosphate <=> beta-D-Fructose 6-phosphate (R02740, EC 5.3.1.9). Catalysed by glucose-6-phosphate isomerase: pgi.
* 2-Deoxy-D-ribose 5-phosphate <=> Deoxyribose. 2-Deoxy-D-ribose 5-phosphate + ADP <=> Deoxyribose + ATP (R02750, EC 2.7.1.15). Catalysed by ribokinase: rbsK.
* 3-Oxoacyl-[acyl-carrier protein] <=> (3R)-3-Hydroxyacyl-[acyl-carrier protein]. (3R)-3-Hydroxyacyl-[acyl-carrier protein] + NADP+ <=> 3-Oxoacyl-[acyl-carrier protein] + NADPH + H+ (R02767, EC 1.1.1.100). Catalysed by 3-oxoacyl-[acyl-carrier protein] reductase: fabG_1, fabG_3, LYSHEL_29970.
* (3R)-3-Hydroxyacyl-[acyl-carrier protein] <=> trans-2,3-Dehydroacyl-[acyl-carrier protein]. (3R)-3-Hydroxyacyl-[acyl-carrier protein] <=> trans-2,3-Dehydroacyl-[acyl-carrier protein] + H2O (R10208, EC 4.2.1.59). Catalysed by 3-hydroxyacyl-[acyl-carrier-protein] dehydratase: fabZ.
* UDP-N-acetylmuramoyl-L-alanyl-gamma-D-glutamyl-L-lysine <=> UDPMurNAc(oyl-L-Ala-D-gamma-Glu-L-Lys-D-Ala-D-Ala). ATP + UDP-N-acetylmuramoyl-L-alanyl-gamma-D-glutamyl-L-lysine + D-Alanyl-D-alanine <=> ADP + Orthophosphate + UDPMurNAc(oyl-L-Ala-D-gamma-Glu-L-Lys-D-Ala-D-Ala) (R04573, EC 6.3.2.10). Catalysed by UDP-N-acetylmuramoyl-tripeptide--D-alanyl-D-alanine ligase: murF.
* UDPMurNAc(oyl-L-Ala-D-gamma-Glu-L-Lys-D-Ala-D-Ala) <=> MurAc(oyl-L-Ala-D-gamma-Glu-L-Lys-D-Ala-D-Ala)-diphospho-undecaprenol. UDPMurNAc(oyl-L-Ala-D-gamma-Glu-L-Lys-D-Ala-D-Ala) + di-trans,poly-cis-Undecaprenyl phosphate <=> UMP + MurAc(oyl-L-Ala-D-gamma-Glu-L-Lys-D-Ala-D-Ala)-diphospho-undecaprenol (R05629, EC 2.7.8.13). Catalysed by phospho-N-acetylmuramoyl-pentapeptide-transferase: mraY.
* MurAc(oyl-L-Ala-D-gamma-Glu-L-Lys-D-Ala-D-Ala)-diphospho-undecaprenol <=> Undecaprenyl-diphospho-N-acetylmuramoyl-(N-acetylglucosamine)-L-alanyl-gamma-D-glutamyl-L-lysyl-D-alanyl-D-alanine. MurAc(oyl-L-Ala-D-gamma-Glu-L-Lys-D-Ala-D-Ala)-diphospho-undecaprenol + UDP-N-acetyl-alpha-D-glucosamine <=> Undecaprenyl-diphospho-N-acetylmuramoyl-(N-acetylglucosamine)-L-alanyl-gamma-D-glutamyl-L-lysyl-D-alanyl-D-alanine + UDP (R05662, EC 2.4.1.227). Catalysed by UDP-N-acetylglucosamine--N-acetylmuramyl-(pentapeptide) pyrophosphoryl-undecaprenol N-acetylglucosamine transferase: murG.
* XTP <=> Xanthosine 5'-phosphate. XTP + H2O <=> Xanthosine 5'-phosphate + Diphosphate (R02720, EC 3.6.1.66). Catalysed by XTP/dITP diphosphohydrolase: LYSHEL_17190.
* Tropine <=> Tropinone. Tropine + NADP+ <=> Tropinone + NADPH + H+ (R02832, EC 1.1.1.206). Catalysed by tropinone reductase I: trn2 (LYSHEL_10470).
* Pantetheine <=> Pantetheine 4'-phosphate. ATP + Pantetheine <=> ADP + Pantetheine 4'-phosphate (R02971, EC 2.7.1.33). Catalysed by type III pantothenate kinase: coaX.
* UDP-N-acetylmuramoyl-L-alanine <=> UDP-N-acetylmuramate. ATP + UDP-N-acetylmuramate + L-Alanine <=> ADP + Orthophosphate + UDP-N-acetylmuramoyl-L-alanine (R03193, EC 6.3.2.8). Catalysed by UDP-N-acetylmuramate--alanine ligase: murC (LYSHEL_07950).
* O-Acetyl-L-homoserine <=> L-Cystathionine. O-Acetyl-L-homoserine + L-Cysteine <=> L-Cystathionine + Acetate (R03217, EC 2.5.1.48). Catalysed by cystathionine gamma-synthase: metB_2.
* 3-Carboxy-cis,cis-muconate <=> 3,4-Dihydroxybenzoate. 3,4-Dihydroxybenzoate + Oxygen <=> 3-Carboxy-cis,cis-muconate (R01631, EC 1.13.11.3). Catalysed by protocatechuate 3,4-dioxygenase, beta subunit: pcaH (LYSHEL_04330).
* 3'-AMP <=> Adenosine. 3'-AMP + H2O <=> Adenosine + Orthophosphate (R01562, EC 3.1.3.6). Catalysed by 5'/3'-nucleotidase: surE.
* 3'-UMP <=> Uridine. 3'-UMP + H2O <=> Uridine + Orthophosphate (R01877, EC 3.1.3.6). Catalysed by 5'/3'-nucleotidase: surE.
* Carbamate <=> Carbamoyl phosphate. ATP + Carbamate <=> ADP + Carbamoyl phosphate (R01395, EC 6.3.5.5). Catalysed by carbamoyl-phosphate synthase large subunit: carB; carbamoyl-phosphate synthase small subunit: carA.
* L-Selenocysteine <=> L-Alanine + Hydrogen selenide. L-Selenocysteine + Reduced acceptor <=> Hydrogen selenide + L-Alanine + Acceptor (R03599, EC 4.4.1.16). Catalysed by cysteine desulfurase / selenocysteine lyase: nifS (LYSHEL_18860).
* Glutaminyl-tRNA <=> L-Glutamine. ATP + L-Glutamine + tRNA(Gln) <=> AMP + Diphosphate + Glutaminyl-tRNA (R03652, EC 6.1.1.18). Catalysed by glutaminyl-tRNA synthetase: glnS (LYSHEL_05670).
* Phylloquinone <=> Phylloquinol. Phylloquinone + NADH + H+ <=> Phylloquinol + NAD+ (R03816, EC 1.6.5.2). Catalysed by NAD(P)H dehydrogenase (quinone): LYSHEL_05340.
* 3'-CMP <=> Cytidine. 3'-CMP + H2O <=> Cytidine + Orthophosphate (R02370, EC 3.1.3.6). Catalysed by 5'/3'-nucleotidase: surE.
* 3-Hydroxyisovaleryl-CoA <=> 3-Methylcrotonyl-CoA. 3-Hydroxyisovaleryl-CoA <=> 3-Methylcrotonyl-CoA + H2O (R04137, EC 4.2.1.17). Catalysed by 3-hydroxyacyl-CoA dehydrogenase / enoyl-CoA hydratase / 3-hydroxybutyryl-CoA epimerase: fadB_1.
* (2S,3S)-3-Hydroxy-2-methylbutanoyl-CoA <=> 2-Methylacetoacetyl-CoA. (2S,3S)-3-Hydroxy-2-methylbutanoyl-CoA + NAD+ <=> 2-Methylacetoacetyl-CoA + NADH + H+ (R04203, EC 1.1.1.35). Catalysed by 3-hydroxyacyl-CoA dehydrogenase / enoyl-CoA hydratase / 3-hydroxybutyryl-CoA epimerase: fadB_1.
* (2S,3S)-3-Hydroxy-2-methylbutanoyl-CoA <=> 2-Methylbut-2-enoyl-CoA. (2S,3S)-3-Hydroxy-2-methylbutanoyl-CoA <=> 2-Methylbut-2-enoyl-CoA + H2O (R04204, EC 4.2.1.17). Catalysed by 3-hydroxyacyl-CoA dehydrogenase / enoyl-CoA hydratase / 3-hydroxybutyryl-CoA epimerase: fadB_1.
* Phenylpropanoate <=> cis-3-(Carboxy-ethyl)-3,5-cyclo-hexadiene-1,2-diol. Phenylpropanoate + Oxygen + NADH + H+ <=> cis-3-(Carboxy-ethyl)-3,5-cyclo-hexadiene-1,2-diol + NAD+ (R06782, EC 1.14.12.19). Catalysed by 3-phenylpropionate/trans-cinnamate dioxygenase ferredoxin component: bedB.
* Se-Methyl-L-selenocysteine <=> Methaneselenol. Se-Methyl-L-selenocysteine + H2O <=> Pyruvate + Ammonia + Methaneselenol (R09366, EC 4.4.1.1). Catalysed by cystathionine gamma-lyase: metB_1.
* L-Selenocysteine <=> L-Selenocystathionine. O-Phosphorylhomoserine + L-Selenocysteine <=> L-Selenocystathionine + Orthophosphate (R04944, EC 2.5.1.48). Catalysed by cystathionine gamma-synthase: metB_2.
* Selenohomocysteine <=> L-Selenomethionine. Selenohomocysteine + 5-Methyltetrahydropteroyltri-L-glutamate <=> L-Selenomethionine + Tetrahydropteroyltri-L-glutamate (R09365, EC 2.1.1.13). Catalysed by 5-methyltetrahydrofolate--homocysteine methyltransferase: metH1, metH2.
* L-Selenomethionine <=> Methaneselenol. L-Selenomethionine + H2O <=> Methaneselenol + Ammonia + 2-Oxobutanoate (R04770, EC 4.4.1.1). Catalysed by cystathionine gamma-lyase: metB_1.
* L-Selenomethionine <=> Selenomethionyl-tRNA(Met). ATP + L-Selenomethionine + tRNA(Met) <=> AMP + Diphosphate + Selenomethionyl-tRNA(Met) (R04773, EC 6.1.1.10). Catalysed by methionyl-tRNA synthetase: metG (LYSHEL_24000).
* L-Selenocysteine <=> L-Selenocystathionine. O-Succinyl-L-homoserine + L-Selenocysteine <=> L-Selenocystathionine + Succinate (R04946, EC 2.5.1.48). Catalysed by cystathionine gamma-synthase: metB_2.
* Guanosine 3'-phosphate <=> Guanosine. Guanosine 3'-phosphate + H2O <=> Guanosine + Orthophosphate (R02148, EC 3.1.3.6). Catalysed by 5'/3'-nucleotidase: surE.
* trans-3-Chloroallyl aldehyde <=> trans-3-Chloro-2-propene-1-ol. trans-3-Chloro-2-propene-1-ol + NAD+ <=> trans-3-Chloroallyl aldehyde + NADH + H+ (R05233, EC 1.1.1.1). Catalysed by S-(hydroxymethyl)glutathione dehydrogenase / alcohol dehydrogenase: LYSHEL_14510.
* cis-3-Chloroallyl aldehyde <=> cis-3-Chloro-2-propene-1-ol. cis-3-Chloro-2-propene-1-ol + NAD+ <=> cis-3-Chloroallyl aldehyde + NADH + H+ (R05234, EC 1.1.1.1). Catalysed by S-(hydroxymethyl)glutathione dehydrogenase / alcohol dehydrogenase: LYSHEL_14510.
* cis-2-Chloro-4-carboxymethylenebut-2-en-1,4-olide <=> 2-Chloromaleylacetate. cis-2-Chloro-4-carboxymethylenebut-2-en-1,4-olide + H2O <=> 2-Chloromaleylacetate (R05511, EC 3.1.1.45). Catalysed by carboxymethylenebutenolidase: LYSHEL_24060.
* L-Allothreonine <=> Glycine. L-Allothreonine <=> Glycine + Acetaldehyde (R06171, EC 4.1.2.48). Catalysed by threonine aldolase: LYSHEL_15310.
* 4-Fluoromuconolactone <=> 2-Maleylacetate. 4-Fluoromuconolactone + H2O <=> 2-Maleylacetate + Hydrofluoric acid (R08121, EC 3.1.1.45). Catalysed by carboxymethylenebutenolidase: LYSHEL_24060.
* Linamarin <=> Acetone cyanohydrin. Linamarin + H2O <=> Acetone cyanohydrin + beta-D-Glucose (R10040, EC 3.2.1.21). Catalysed by beta-glucosidase: LYSHEL_30590.
* (S)-2-Aminobutanoate <=> 2-Oxobutanoate. (S)-2-Aminobutanoate + 2-Oxoglutarate <=> 2-Oxobutanoate + L-Glutamate (R10991, EC 2.6.1.42). Catalysed by branched-chain amino acid aminotransferase: ilvE.
* (S)-2-Aminobutanoate <=> gamma-L-Glutamyl-L-2-aminobutyrate. ATP + L-Glutamate + (S)-2-Aminobutanoate <=> ADP + Orthophosphate + gamma-L-Glutamyl-L-2-aminobutyrate (R10993, EC 6.3.2.2). Catalysed by glutamate---cysteine ligase: gsh1.
* gamma-L-Glutamyl-L-2-aminobutyrate <=> Ophthalmate. ATP + gamma-L-Glutamyl-L-2-aminobutyrate + Glycine <=> ADP + Orthophosphate + Ophthalmate (R10994, EC 6.3.2.3). Catalysed by glutathione synthase: gshB.
* H. pylori KDO2-lipid IVA <=> Stearoyl-KDO2-lipid IVA. Octadecanoyl-[acyl-carrier protein] + H. pylori KDO2-lipid IVA <=> Stearoyl-KDO2-lipid IVA + Acyl-carrier protein (R12193, EC 2.3.1.-). Catalysed by Kdo2-lipid IVA lauroyltransferase/acyltransferase: htrB_1, htrB_2.
* UDP-N-acetylmuramoyl-L-alanine <=> UDP-N-acetyl-alpha-D-muramoyl-L-alanyl-L-glutamate. ATP + UDP-N-acetylmuramoyl-L-alanine + L-Glutamate <=> ADP + Orthophosphate + UDP-N-acetyl-alpha-D-muramoyl-L-alanyl-L-glutamate (R12272, EC 6.3.2.53). Catalysed by UDP-N-acetylmuramoyl-L-alanine---L-glutamate ligase: murD (LYSHEL_19050).
* UDP-N-acetyl-alpha-D-muramoyl-L-alanyl-L-glutamate <=> UDP-N-acetylmuramoyl-L-alanyl-D-glutamate. ATP + UDP-N-acetyl-alpha-D-muramoyl-L-alanyl-L-glutamate + H2O <=> AMP + Diphosphate + UDP-N-acetylmuramoyl-L-alanyl-D-glutamate (R12271, EC 5.1.1.23). Catalysed by UDP-N-acetyl-alpha-D-muramoyl-L-alanyl-L-glutamate epimerase: LYSHEL_19040.
* Daidzin <=> Daidzein. Daidzin + H2O <=> Daidzein + beta-D-Glucose (R13051, EC 3.2.1.21). Catalysed by beta-glucosidase: LYSHEL_30590.
* Acyl-[acyl-carrier protein] + Malonyl-[acyl-carrier protein] <=> 3-Oxoacyl-[acyl-carrier protein] + CO2 + Acyl-carrier protein (R02768, EC 2.3.1.179, 2.3.1.41). Catalysed by 3-oxoacyl-[acyl-carrier-protein] synthase I: fabF_2; 3-oxoacyl-[acyl-carrier-protein] synthase II: fabF_1.

## Other genes on the map
* LYSHEL_27590: cytochrome c oxidase, cbb3-type subunit I [K00404; EC 7.1.1.9]
* LYSHEL_27600: cytochrome-c oxidase, cbb3-type subunit II [K00405]
* ccoP1 (LYSHEL_27620): Cbb3-type cytochrome c oxidase subunit [K00406]
* LYSHEL_27610: hypothetical protein [K00407]
* petA (LYSHEL_19870): ubiquinol-cytochrome c reductase iron-sulfur subunit [K00411; EC 7.1.1.8]
* petB (LYSHEL_19880): cytochrome b [K00412]
* petC (LYSHEL_19890): cytochrome c [K00413]
* desC (LYSHEL_06450): delta 9 acyl-lipid fatty acid desaturase [K00507; EC 1.14.19.1]
* LYSHEL_11900: fatty acid desaturase [K00507; EC 1.14.19.1]
* atpB (LYSHEL_15820): ATP synthase subunit a [K02108]
* atpF (LYSHEL_15840): ATP synthase subunit b [K02109]
* atpE-1 (LYSHEL_15830): ATP synthase subunit c [K02110]
* atpA (LYSHEL_15860): ATP synthase subunit alpha [K02111; EC 7.1.2.2, 7.2.2.1]
* atpD (LYSHEL_15880): ATP synthase subunit beta [K02112; EC 7.1.2.2, 7.2.2.1]
* atpH (LYSHEL_15850): ATP synthase subunit delta [K02113]
* atpC (LYSHEL_15890): ATP synthase epsilon chain [K02114]
* atpG (LYSHEL_15870): ATP synthase gamma chain [K02115]
* cox11 (LYSHEL_14260): cytochrome c oxidase assembly protein [K02258]
* ctaD (LYSHEL_14240): cytochrome c oxidase subunit 1 [K02274; EC 7.1.1.9]
* ctaC (LYSHEL_14230): cytochrome c oxidase subunit 2 [K02275; EC 7.1.1.9]
* cox3 (LYSHEL_14270): cytochrome c oxidase subunit III [K02276; EC 7.1.1.9]
* ftsI (LYSHEL_08010): penicillin-binding protein 3 [K03587; EC 3.4.16.4]
* mtgA (LYSHEL_18140): monofunctional biosynthetic peptidoglycan transglycosylase [K03814; EC 2.4.99.28]
* ndh (LYSHEL_10390): NADH dehydrogenase [K03885; EC 1.6.5.9]
* ponB (LYSHEL_06310): penicillin-binding protein 1B [K05365; EC 2.4.99.28, 3.4.16.4]
* mrcA (LYSHEL_17310): penicillin-binding protein 1A [K05366; EC 2.4.99.28, 3.4.16.4]
* pbpC (LYSHEL_30490): penicillin-binding protein 1C [K05367; EC 2.4.99.28]
* mrdA (LYSHEL_10280): penicillin-binding protein 2 [K05515; EC 3.4.16.4]
* dacC (LYSHEL_10240): D-alanyl-D-alanine carboxypeptidase [K07258; EC 3.4.16.4]
* LYSHEL_03200: peptidase [K07260; EC 3.4.17.14]

## Modules complete in this genome
* Shikimate pathway, phosphoenolpyruvate + erythrose-4P => chorismate (M00022)
* Tryptophan biosynthesis, chorismate => tryptophan (M00023)
* Riboflavin biosynthesis, plants and bacteria, GTP => riboflavin/FMN/FAD (M00125)
* Tetrahydrofolate biosynthesis, GTP => THF (M00126)
* Histidine biosynthesis, PRPP => histidine (M00026)
* De novo purine biosynthesis, PRPP + glutamine => IMP (M00048)
* Adenine ribonucleotide biosynthesis, IMP => ADP,ATP (M00049)
* Guanine ribonucleotide biosynthesis, IMP => GDP,GTP (M00050)
* Pyrimidine ribonucleotide biosynthesis, UMP => UDP/UTP,CDP/CTP (M00052)
* Cytochrome c oxidase, cbb3-type (M00156)
* Polyamine biosynthesis, arginine => ornithine => putrescine (M00134)
* Deoxyribonucleotide biosynthesis, ADP/GDP/CDP/UDP => dATP/dGTP/dCTP/dUTP (M00053)
* Leucine degradation, leucine => acetoacetate + acetyl-CoA (M00036)
* beta-Oxidation, acyl-CoA synthesis (M00086)
* CMP-KDO biosynthesis, ribulose-5P => CMP-KDO (M00063)
* Cysteine biosynthesis, homocysteine + serine => cysteine (M00338)
* Histidine degradation, histidine => N-formiminoglutamate => glutamate (M00045)
* NADH:quinone oxidoreductase, prokaryotes (M00144)
* Succinate dehydrogenase, prokaryotes (M00149)
* Citrate cycle, first carbon oxidation, oxaloacetate => 2-oxoglutarate (M00010)
* Citrate cycle, second carbon oxidation, 2-oxoglutarate => oxaloacetate (M00011)
* Glyoxylate cycle (M00012)
* Glycolysis, core module involving three-carbon compounds (M00002)
* Gluconeogenesis, oxaloacetate => fructose-6P (M00003)
* PRPP biosynthesis, ribose-5P => PRPP (M00005)
* Glycolysis (Embden-Meyerhof pathway), glucose => pyruvate (M00001)
* Glutathione biosynthesis, glutamate => glutathione (M00118)
* Entner-Doudoroff pathway, glucose-6P => glyceraldehyde-3P + pyruvate (M00008)
* Citrate cycle (TCA cycle, Krebs cycle) (M00009)
* Coenzyme A biosynthesis, pantothenate => CoA (M00120)
* Heme biosynthesis, plants and bacteria, glutamate => heme (M00121)
* Biotin biosynthesis, pimeloyl-ACP/CoA => biotin (M00123)
* Cytochrome bc1 complex respiratory unit (M00151)
* Cytochrome c oxidase, prokaryotes (M00155)
* UDP-Glc biosynthesis, Glc => UDP-Glc (M00549)
* Glycine cleavage system (M00621)
* Pimeloyl-ACP biosynthesis, BioC-BioH pathway, malonyl-ACP => pimeloyl-ACP (M00572)
* F-type ATPase, prokaryotes and chloroplasts (M00157)
* Fatty acid biosynthesis, initiation (M00082)
* Fatty acid biosynthesis, elongation (M00083)
* Pyruvate oxidation, pyruvate => acetyl-CoA (M00307)
* beta-Oxidation (M00087)
* Phosphatidylcholine (PC) biosynthesis, PE => PC (M00091)
* Phosphatidylethanolamine (PE) biosynthesis, PA => PS => PE (M00093)
* dTDP-L-Rha biosynthesis, Glc-1P => dTDP-L-Rha (M00793)
* Lipoic acid biosynthesis, plants and bacteria, octanoyl-ACP => dihydrolipoyl-E2/H (M00881)
* Molybdenum cofactor biosynthesis, GTP => molybdenum cofactor (M00880)
* Pyrimidine deoxyribonucleotide biosynthesis, UDP => dTTP (M00938)
* Proline degradation, proline => glutamate (M00970)
* UDP-GlcNAc biosynthesis, prokaryotes, Fru-6P => UDP-GlcNAc (M00909)
* UDP-MurNAc biosynthesis, Fru-6P => UDP-MurNAc (M00995)
* GDP-L-Fuc biosynthesis, GDP-Man => GDP-L-Fuc (M01016)
* GDP-DDmanHep biosynthesis, sedoheptulose-7P => GDP-DDmanHep (M01028)
* PreQ1 biosynthesis, GTP => 7-Aminomethyl-7-deazaguanine (M00988)
* UDP-GlcA/GalA biosynthesis, UDP-Glc => UDP-GlcA => UDP-GalA (M00999)
* UDP-MurNAc biosynthesis, anhMurNAc => UDP-MurNAc (M00996)
* Methylcitrate cycle (M00982)
* GDP-Man biosynthesis, Fru-6P => GDP-Man (M01000)
